AGORA2 Salmonella enterica subsp enterica serovar Paratyphi A str ZJ98 53: Tyrosine metabolism
Organism: Salmonella enterica subsp enterica serovar Paratyphi A str ZJ98 53
12 reactions and 15 genes.

- 3-Hydroxyphenylacetate + proton + Nicotinamide adenine dinucleotide - reduced + O2 -> (3,4-dihydroxyphenyl)acetate + Water + Nicotinamide adenine dinucleotide in the cytosol. 3-Hydroxyphenylacetate,NADH:oxygen oxidoreductase (3-hydroxylating) (EC 1.14.13.3), encoded by ZJSPA_RS14670. MetaNetX MNXR15304.
- (3,4-dihydroxyphenyl)acetate + O2 -> 5-Carboxymethyl-2-hydroxymuconate semialdehyde + proton in the cytosol. 3,4-dihydroxyphenylacetate 2,3-dioxygenase (EC 1.13.11.15), encoded by ZJSPA_RS14655. MetaNetX MNXR56777.
- 5-Carboxymethyl-2-hydroxymuconate semialdehyde + Water + Nicotinamide adenine dinucleotide -> 5-Carboxymethyl-2-hydroxymuconate + 2 proton + Nicotinamide adenine dinucleotide - reduced in the cytosol. 4 carboxy 2 hydroxymuconate 6 semialdehyde dehydrogenase (EC 1.1.1.312), encoded by ZJSPA_RS14660. MetaNetX MNXR56603.
- 5-Carboxymethyl-2-hydroxymuconate <-> 5-Carboxy-2-oxohept-3-enedioate in the cytosol. 5 carboxymethyl 2 hydroxymuconate delta isomerase (EC 5.3.3.10), encoded by ZJSPA_RS14650. MetaNetX MNXR81415.
- 4-hydroxyphenylacetate + proton + Nicotinamide adenine dinucleotide - reduced + O2 -> (3,4-dihydroxyphenyl)acetate + Water + Nicotinamide adenine dinucleotide in the cytosol. 4-hydroxyphenylacetate,nadh[c]:oxygen oxidoreductase (3-hydroxylating) (EC 1.14.13.3), encoded by ZJSPA_RS14670. MetaNetX MNXR72011.
- L-Arogenate + Nicotinamide adenine dinucleotide <-> Carbon dioxide + Nicotinamide adenine dinucleotide - reduced + L-tyrosine in the cytosol. Arogenate dehydrogenase (NAD+) (EC 1.3.1.43), encoded by 1072572.3.2588_10_23.peg. MetaNetX MNXR7251.
- S-Adenosyl-L-methionine + Nicotinamide adenine dinucleotide phosphate - reduced + L-tyrosine <-> 5-Deoxyadenosine + proton + Iminoglycine + L-methionine + Nicotinamide adenine dinucleotide phosphate + p-Cresol in the cytosol. 2-iminoacetate synthase, encoded by 1072572.3.4180.peg.
- 2-Oxoglutarate + L-tyrosine <-> 3-(4-hydroxyphenyl)pyruvate + L-glutamate in the cytosol. Tyrosine Transaminase (EC 2.6.1.1, 2.6.1.5, 2.6.1.57, 2.6.1.9), encoded by 1072572.3.1347_21.peg or 1072572.3.1872_21.peg or 1072572.3.2739_21.peg or 1072572.3.3565_21.peg or 1072572.3.4249_16.peg or 1072572.3.786_20.peg. KEGG R00734; MetaNetX MNXR105000.
- 2-Oxohept-3-ene-1,7-dioate + Water -> 2,4-Dihydroxyhept-2-enedioate in the cytosol. 2-oxo-hept-3-ene-1,7-dioate hydratase (EC 4.2.1.-), encoded by ZJSPA_RS14645. MetaNetX MNXR83522.
- 2,4-Dihydroxyhept-2-enedioate -> Pyruvate + Succinic semialdehyde in the cytosol. 2,4-dihydroxyhept-2-ene-1,7-dioic acid aldolase (EC 4.1.2.52), encoded by ZJSPA_RS14640. MetaNetX MNXR59271.
- Nicotinamide adenine dinucleotide + Prephenate -> 3-(4-hydroxyphenyl)pyruvate + Carbon dioxide + Nicotinamide adenine dinucleotide - reduced in the cytosol. prephenate dehydrogenase (EC 1.3.1.12), encoded by 1072572.3.2588_10_23.peg. MetaNetX MNXR4402.
- Nicotinamide adenine dinucleotide phosphate + Prephenate -> 3-(4-hydroxyphenyl)pyruvate + Carbon dioxide + Nicotinamide adenine dinucleotide phosphate - reduced in the cytosol. PrephenateNADP+ oxidoreductase(decarboxylating) (EC 1.3.1.13), encoded by ZJSPA_RS17930. MetaNetX MNXR4403.